# Cardiolipin Biosynthesis CL(20:4(5Z,8Z,11Z,14Z)/18:4(6Z,9Z,12Z,15Z)/20:5(5Z,8Z,11Z,14Z,17Z)/20:3(11Z,14Z,17Z)) (SMP0244403)

Organism: Homo sapiens
Category: Metabolite Pathway / Metabolic

## Summary
Cardiolipin (CL) is an important component of the inner mitochondrial membrane where it constitutes about 20% of the total lipid composition. It is essential for the optimal function of numerous enzymes that are involved in mitochondrial energy metabolism (Wikipedia). Cardiolipin biosynthesis occurs mainly in the mitochondria, but there also exists an alternative synthesis route for CDP-diacylglycerol that takes place in the endoplasmic reticulum. This second route may supplement this pathway. All membrane-localized enzymes are coloured dark green in the image. First, dihydroxyacetone phosphate (or glycerone phosphate) from glycolysis is used by the cytosolic enzyme glycerol-3-phosphate dehydrogenase [NAD(+)] to synthesize sn-glycerol 3-phosphate. Second, the mitochondrial outer membrane enzyme glycerol-3-phosphate acyltransferase esterifies an acyl-group to the sn-1 position of sn-glycerol 3-phosphate to form 1-acyl-sn-glycerol 3-phosphate (lysophosphatidic acid or LPA). Third, the enzyme 1-acyl-sn-glycerol-3-phosphate acyltransferase converts LPA into phosphatidic acid (PA or 1,2-diacyl-sn-glycerol 3-phosphate) by esterifying an acyl-group to the sn-2 position of the glycerol backbone. PA is then transferred to the inner mitochondrial membrane to continue cardiolipin synthesis. Fourth, magnesium-dependent phosphatidate cytidylyltransferase catalyzes the conversion of PA into CDP-diacylglycerol. Fifth, CDP-diacylglycerol--glycerol-3-phosphate 3-phosphatidyltransferase synthesizes phosphatidylglycerophosphate (PGP). Sixth, phosphatidylglycerophosphatase and protein-tyrosine phosphatase dephosphorylates PGP to form phosphatidylglycerol (PG). Last, cardiolipin synthase catalyzes the synthesis of cardiolipin by transferring a phosphatidyl group from a second CDP-diacylglycerol to PG. It requires a divalent metal cation cofactor.

## Reactions among these elements
1. Dihydroxyacetone phosphate + NADH => Glycerol 3-phosphate + NAD; catalysed by Glycerol-3-phosphate dehydrogenase [NAD(+)], cytoplasmic (GPD1)
2. Arachidonyl-CoA + Glycerol 3-phosphate => Coenzyme A + LysoPA(20:4(5Z,8Z,11Z,14Z)/0:0); catalysed by Glycerol-3-phosphate acyltransferase (GPAM)

## Proteins
Glycerol-3-phosphate dehydrogenase [NAD(+)], cytoplasmic (GPD1, P21695); 1-Acyl-sn-glycerol-3-phosphate acyltransferase epsilon (AGPAT5, Q9NUQ2); Phosphatidate cytidylyltransferase 2 (CDS2, O95674); CDP-diacylglycerol--glycerol-3-phosphate 3-phosphatidyltransferase, mitochondrial (PGS1, Q32NB8); Phosphatidylglycerophosphatase and protein-tyrosine phosphatase 1 (PTPMT1, Q8WUK0); Cardiolipin synthase (CRLS1, Q9UJA2); Glycerol-3-phosphate acyltransferase

## Genes in the diagram
GPAM

## Metabolites
Arachidonyl-CoA; Coenzyme A; Cytidine monophosphate; Cytidine triphosphate; Dihydroxyacetone phosphate; Glycerol 3-phosphate; Hydrogen Ion; LysoPA(20:4(5Z,8Z,11Z,14Z)/0:0); NAD; NADH; PA(20:4(5Z,8Z,11Z,14Z)/18:4(6Z,9Z,12Z,15Z)); PG(16:0/16:0); Phosphate; Pyrophosphate; Stearidonoyl-CoA; Water

## References
PMID 16678169, PMID 21173190, PMID 22409430, PMID 18238778, PMID 16460752, PMID 24549054, PMID 7772607, PMID 14702039, PMID 17974005